Microcystis_SEED_model (TZhang-ui/cyanobacteria-thermal-boundaries): Pentose and glucuronate interconversions
Organism: an organism or community that the file does not name
7 reactions and 7 genes.
The model file names no subsystems; reactions are grouped by the subsystem or pathway that their identifiers have in BiGG, VMH, KEGG or MetaCyc, so a group may be only a fragment of its pathway.

1. D xylose aldose ketose isomerase, EC 5.3.1.5
   Xylose <=> D-Lyxulose  (cytosol_0)
   Genes: O53_3843

2. L-ribulose-5-phosphate 3-epimerase, EC 5.-.-.-, 5.1.3.1, 5.1.3.22
   L-ribulose-5-phosphate <=> L-Xylulose 5-phosphate  (cytosol_0)
   Genes: O53_168

3. L-Arabitol:NADP+ 1-oxidoreductase, EC 1.1.1.21
   NADP + L-Lyxitol <=> NADPH + H+ + L-Arabinose  (cytosol_0)
   Genes: O53_1489

4. L Arabinose aldose ketose isomerase, EC 5.3.1.4
   L-Arabinose <=> L-Ribulose  (cytosol_0)
   Genes: O53_2162 or O53_4315

5. L xylulose 1 phosphate glycolaldehyde lyase glycerone phosphate forming, EC 4.1.2.19
   L-Xylulose 1-phosphate <=> Glycerone-phosphate + Glycolaldehyde  (cytosol_0)
   Genes: O53_4998

6. UTP:alpha-D-glucose-1-phosphate uridylyltransferase, EC 2.7.7.9
   Glucose-1-phosphate + UTP => PPi + UDP-glucose  (cytosol_0)
   Genes: unknown gene

7. UDP glucose NAD plus 6 oxidoreductase, EC 1.1.1.22
   H2O + 2 NAD + UDP-glucose <=> 2 NADH + 3 H+ + UDPglucuronate  (cytosol_0)
   Genes: O53_2900

Genes: O53_2900, O53_2162, O53_4315, O53_3843, O53_168, O53_1489, O53_4998